SRR22360836_bin.2 (ParkinsonLab/Chicken_microbiome): genome-scale metabolic model of an organism or community that the file does not name
File CAG-269_sp944387545_corn_gapFilled_adapted.xml in the GitHub repository ParkinsonLab/Chicken_microbiome.
SRR22360836_bin.2_corn_absorbed_2fibre_gapFilled

The model has 873 reactions, 890 metabolites and 117 genes. Metabolites by compartment: cytosol 785, extracellular space 105.

Subsystems (reactions, genes):
- Reactions with no subsystem: 312, 9
- Exchange and demand reactions: 107, 0
- palmitate biosynthesis II (type II fatty acid synthase): 84, 4
- stearate biosynthesis II (bacteria and plants): 84, 4
- PWY-8279: 75, 4
- stearate biosynthesis IV: 70, 3
- octane oxidation: 56, 1
- anteiso-branched-chain fatty acid biosynthesis: 53, 5
- odd iso-branched-chain fatty acid biosynthesis: 53, 5
- even iso-branched-chain fatty acid biosynthesis: 53, 5
- palmitoleate biosynthesis I (from (5Z)-dodec-5-enoate): 51, 4
- fatty acid elongation -- saturated: 50, 4
- streptorubin B biosynthesis: 47, 3
- mycolate biosynthesis: 47, 4
- L-tryptophan degradation V (side chain pathway): 46, 5
- (5Z)-dodecenoate biosynthesis I: 45, 3
- 8-amino-7-oxononanoate biosynthesis I: 45, 3
- gondoate biosynthesis (anaerobic): 45, 3
- oleate biosynthesis IV (anaerobic): 45, 3
- (5Z)-dodecenoate biosynthesis II: 45, 3
- ethanol degradation II: 43, 3
- cis-vaccenate biosynthesis: 40, 4
- oleate beta-oxidation: 33, 0
- long-chain fatty acid activation: 33, 0
- wax esters biosynthesis II: 33, 0
- long chain fatty acid ester synthesis (engineered): 33, 0
- fatty acid salvage: 33, 0
- palmitate biosynthesis I (type I fatty acid synthase): 33, 6
- 8-amino-7-oxononanoate biosynthesis IV: 27, 1
- heterolactic fermentation: 25, 9
- aromatic biogenic amine degradation (bacteria): 24, 2
- hypotaurine degradation: 23, 1
- limonene degradation IV (anaerobic): 23, 1
- pyrimidine ribonucleosides salvage I: 22, 1
- acetylene degradation: 21, 8
- ethanolamine utilization: 21, 8
- ethanol degradation I: 19, 5
- pyruvate fermentation to ethanol I: 19, 5
- pyruvate fermentation to ethanol III: 19, 5
- glycolysis III (from glucose): 19, 4
- glycolysis I (from glucose 6-phosphate): 19, 4
- glycolysis II (from fructose 6-phosphate): 19, 4
- (S)-propane-1,2-diol degradation: 19, 5
- L-valine degradation II: 17, 2
- pyruvate fermentation to ethanol II: 17, 2
- 3-methylbutanol biosynthesis (engineered): 17, 2
- pyruvate fermentation to isobutanol (engineered): 17, 2
- butanol and isobutanol biosynthesis (engineered): 17, 2
- 1,3-propanediol biosynthesis (engineered): 17, 3
- formaldehyde assimilation II (assimilatory RuMP Cycle): 16, 2
- guanine and guanosine salvage II: 14, 2
- PWY-8427: 13, 0
- PEPTIDOGLYCANSYN-PWY2: 12, 8
- glycogen degradation I: 12, 3
- glycogen degradation II: 12, 3
- pyrimidine deoxyribonucleosides degradation: 12, 1
- fatty acid biosynthesis initiation I: 12, 3
- 4-oxopentanoate degradation: 10, 1
- tRNA charging: 10, 10
- polyhydroxybutanoate biosynthesis: 9, 1
- ethylmalonyl-CoA pathway: 9, 1
- (R)- and (S)-3-hydroxybutanoate biosynthesis (engineered): 9, 1
- PWY-8425: 9, 1
- di-trans,poly-cis-undecaprenyl phosphate biosynthesis: 9, 2
- D-galactose degradation I (Leloir pathway): 8, 2
- L-lysine biosynthesis VI: 8, 5
- UDP-N-acetylmuramoyl-pentapeptide biosynthesis II (lysine-containing): 8, 6
- UDP-N-acetylmuramoyl-pentapeptide biosynthesis I (meso-diaminopimelate containing): 8, 6
- 1,3-dimethylbenzene degradation to 3-methylbenzoate: 8, 3
- 1,4-dimethylbenzene degradation to 4-methylbenzoate: 8, 3
- 3-chlorotoluene degradation II: 8, 3
- toluene degradation to benzoate: 8, 3
- L-arginine degradation X (arginine monooxygenase pathway): 7, 1
- indole-3-acetate biosynthesis III (bacteria): 7, 1
- indole-3-acetate biosynthesis IV (bacteria): 7, 1
- acrylonitrile degradation I: 7, 1
- L-lysine biosynthesis I: 7, 4
- L-lysine biosynthesis II: 7, 4
- UDP-N-acetylmuramoyl-pentapeptide biosynthesis III (meso-diaminopimelate containing): 7, 5
- glucosylglycerol biosynthesis: 7, 2
- glycogen biosynthesis I (from ADP-D-Glucose): 7, 2
- starch biosynthesis: 7, 2
- glycogen biosynthesis III (from alpha-maltose 1-phosphate): 7, 2
- PWY-8440: 7, 2
- methylerythritol phosphate pathway I: 7, 3
- methylerythritol phosphate pathway II: 7, 4
- reductive glycine pathway of autotrophic CO2 fixation: 6, 3
- Bifidobacterium shunt: 6, 5
- BIFIDOSHUNT2: 6, 5
- L-lysine biosynthesis III: 6, 3
- pyruvate fermentation to butanol I: 6, 3
- mandelate degradation I: 6, 1
- D-phenylglycine degradation: 6, 1
- ethylene glycol degradation: 6, 2
- acyl-[acyl-carrier protein] thioesterase pathway: 6, 1
- palmitoleate biosynthesis II (plants and bacteria): 6, 1
- bacterial bioluminescence: 6, 1
- mycobacterial sulfolipid biosynthesis: 6, 1
- adenosine ribonucleotides de novo biosynthesis: 5, 3
- dTDP-L-rhamnose biosynthesis: 5, 1
- glucose and glucose-1-phosphate degradation: 5, 1
- sucrose degradation II (sucrose synthase): 5, 1
- sucrose degradation IV (sucrose phosphorylase): 5, 1
- GDP-glucose biosynthesis: 5, 1
- streptomycin biosynthesis: 5, 1
- UDP-alpha-D-glucose biosynthesis I: 5, 1
- CDP-6-deoxy-D-gulose biosynthesis: 5, 1
- purine ribonucleosides degradation: 5, 2
- inosine 5'-phosphate degradation: 5, 2
- guanosine ribonucleotides de novo biosynthesis: 5, 2
- adenine and adenosine salvage III: 5, 2
- guanine and guanosine salvage: 5, 2
- xanthine and xanthosine salvage: 5, 2
- 4-nitrotoluene degradation I: 5, 4
- p-cymene degradation to p-cumate: 5, 4
- (-)-dehydrodiconiferyl alcohol degradation: 5, 4
- pyrimidine ribonucleosides degradation: 5, 1
- pyrimidine deoxyribonucleosides salvage: 5, 1
- m-cresol degradation: 5, 3
- 2,5-xylenol and 3,5-xylenol degradation: 5, 3
- pinoresinol degradation: 5, 2
- peptidoglycan maturation (meso-diaminopimelate containing): 5, 3
- EXC-STARCH-N27: 5, 1
- 2'-deoxy-alpha-D-ribose 1-phosphate degradation: 4, 4
- purine nucleobases degradation II (anaerobic): 4, 4
- (S)-lactate fermentation to propanoate, acetate and hydrogen: 4, 4
- peptidoglycan recycling I: 4, 3
- 4-aminobutanoate degradation III: 4, 3
- 3-hydroxypropanoate cycle: 4, 2
- glyoxylate assimilation: 4, 2
- ethylene glycol biosynthesis (engineered): 4, 1
- erythritol biosynthesis I: 4, 1
- L-lysine degradation I: 4, 3
- L-lysine degradation X: 4, 3
- folate polyglutamylation: 4, 2
- N10-formyl-tetrahydrofolate biosynthesis: 4, 2
- adenine and adenosine salvage I: 4, 2
- L-lactaldehyde degradation (anaerobic): 4, 1
- FUCDEGRA-NP: 4, 1
- 4-nitrophenol degradation I: 4, 2
- 4-hydroxyacetophenone degradation: 4, 2
- bile acids deconjugation: 4, 1
- bile acid 7alpha-dehydroxylation: 4, 1
- iso-bile acids biosynthesis I: 4, 1
- bile acid 7beta-dehydroxylation: 4, 1
- bile acids 3-O-epimerization: 4, 1
- BAI-PWY: 4, 1
- zymosterol biosynthesis: 4, 1
- (aminomethyl)phosphonate degradation: 3, 2
- glyphosate degradation III: 3, 2
- acetate conversion to acetyl-CoA: 3, 0
- L-isoleucine biosynthesis V: 3, 0
- cis-genanyl-CoA degradation: 3, 0
- PWY-8328: 3, 0
- L-asparagine biosynthesis I: 3, 1
- L-asparagine biosynthesis III (tRNA-dependent): 3, 2
- UMP biosynthesis I: 3, 3
- UMP biosynthesis II: 3, 3
- UMP biosynthesis III: 3, 3
- mycolyl-arabinogalactan-peptidoglycan complex biosynthesis: 3, 1
- UDP-alpha-D-galactose biosynthesis: 3, 1
- dipicolinate biosynthesis: 3, 2
- gluconeogenesis I: 3, 2
- myo-inositol degradation I: 3, 1
- beta-alanine degradation II: 3, 1
- acrylate degradation: 3, 1
- propanoyl-CoA degradation II: 3, 1
- CMP-legionaminate biosynthesis I: 3, 2
- UDP-N-acetyl-D-glucosamine biosynthesis I: 3, 2
- putrescine degradation I: 3, 2
- putrescine degradation IV: 3, 2
- putrescine degradation V: 3, 2
- 2,4-dinitrotoluene degradation: 3, 1
- L-valine degradation I: 3, 1
- inosine-5'-phosphate biosynthesis I: 3, 2
- IMPSYN-HIGH-HCO3: 3, 2
- adenine and adenosine salvage II: 3, 2
- pyrimidine ribonucleosides salvage II: 3, 0
- guanosine nucleotides degradation III: 3, 1
- adenine and adenosine salvage V: 3, 1
- salinosporamide A biosynthesis: 3, 1
- fluoroacetate and fluorothreonine biosynthesis: 3, 1
- purine deoxyribonucleosides degradation I: 3, 1
- adenosine nucleotides degradation II: 3, 1
- 1,4-dichlorobenzene degradation: 3, 1
- gamma-hexachlorocyclohexane degradation: 3, 1
- resorcinol degradation: 3, 1
- pentachlorophenol degradation: 3, 1
- 4-nitrophenol degradation II: 3, 1
- 4-sulfocatechol degradation: 3, 1
- 3,5-dichlorocatechol degradation: 3, 1
- 4-chlorocatechol degradation: 3, 1
- 3-chlorocatechol degradation I (ortho): 3, 1
- 4,5-dichlorocatechol degradation: 3, 1
- 3,4,6-trichlorocatechol degradation: 3, 1
- chlorosalicylate degradation: 3, 1
- 2,4,6-trichlorophenol degradation: 3, 1
- 3-chlorocatechol degradation II (ortho): 3, 1
- 2,4,5-trichlorophenoxyacetate degradation: 3, 1
- 4-aminophenol degradation: 3, 1
- gamma-resorcylate degradation II: 3, 1
- gamma-resorcylate degradation I: 3, 1
- thiazole component of thiamine diphosphate biosynthesis II: 3, 2
- thiazole component of thiamine diphosphate biosynthesis I: 3, 2
- THIAZOLE-SYN-GS1: 3, 2
- biotin-carboxyl carrier protein assembly: 3, 1
- L-methionine degradation I (to L-homocysteine): 2, 1
- S-adenosyl-L-methionine cycle II: 2, 1
- S-adenosyl-L-methionine salvage I: 2, 1
- S-adenosyl-L-methionine biosynthesis: 2, 1
- PWY-6151-GS: 2, 1
- L-lactaldehyde degradation (aerobic): 2, 1
- lactate biosynthesis (archaea): 2, 1
- L-rhamnose degradation II: 2, 1
- 2-aminoethylphosphonate degradation I: 2, 3
- 2-hydroxypenta-2,4-dienoate degradation: 2, 3
- L-threonine degradation IV: 2, 3
- triethylamine degradation: 2, 3
- 2-deoxy-D-ribose degradation I: 2, 3
- sulfoacetaldehyde degradation IV: 2, 3
- L-lysine fermentation to acetate and butanoate: 2, 3
- gallate degradation III (anaerobic): 2, 3
- acetate and ATP formation from acetyl-CoA I: 2, 3
- pyruvate fermentation to acetate II: 2, 3
- lactate fermentation to acetate, CO2 and hydrogen (Desulfovibrionales): 2, 3
- glutaminyl-tRNAgln biosynthesis via transamidation: 2, 2
- purine nucleobases degradation I (anaerobic): 2, 3
- TCA cycle IV (2-oxoglutarate decarboxylase): 2, 2
- L-homoserine biosynthesis: 2, 1
- ectoine biosynthesis: 2, 1
- spermidine biosynthesis II: 2, 1
- norspermidine biosynthesis: 2, 1
- grixazone biosynthesis: 2, 1
- L-methionine biosynthesis IV: 2, 1
- platensimycin biosynthesis: 2, 1
- cremeomycin biosynthesis: 2, 1
- PWY-6559-2: 2, 1
- THRBIOSYN-GS: 2, 1
- formaldehyde assimilation I (serine pathway): 2, 1
- Entner-Doudoroff pathway III (semi-phosphorylative): 2, 1
- pyruvate fermentation to lactate: 2, 1
- PWY-8086-GS: 2, 1
- 1,2-dichloroethane degradation: 2, 0
- L-carnitine degradation III: 2, 0
- 4-hydroxyphenylacetate degradation: 2, 2
- pentose phosphate pathway (non-oxidative branch) II: 2, 1
- CDP-diacylglycerol biosynthesis II: 2, 1
- CDP-diacylglycerol biosynthesis I: 2, 1
- CDP-diacylglycerol biosynthesis III: 2, 1
- L-threonine degradation I: 2, 3
- methylglyoxal degradation III: 2, 3
- PRPP biosynthesis: 2, 1
- 5-aminoimidazole ribonucleotide biosynthesis I: 2, 2
- 5-aminoimidazole ribonucleotide biosynthesis II: 2, 2
- pyruvate fermentation to butanol II (engineered): 2, 2
- reductive acetyl coenzyme A pathway I (homoacetogenic bacteria): 2, 1
- formate assimilation into 5,10-methylenetetrahydrofolate: 2, 1
- folate transformations I: 2, 1
- formaldehyde oxidation VII (THF pathway): 2, 1
- LWP-GS: 2, 1
- adenine salvage: 2, 1
- 4-hydroxymandelate degradation: 2, 1
- D-arabinose degradation I: 2, 1
- CMP-3-deoxy-D-manno-octulosonate biosynthesis: 2, 2
- CMP-8-amino-3,8-dideoxy-D-manno-octulosonate biosynthesis: 2, 2
- tetrahydrofolate biosynthesis II: 2, 1
- tetrahydrofolate biosynthesis: 2, 1
- FOLATE-SYN-GS1: 2, 1
- pyridoxal 5'-phosphate biosynthesis I: 2, 2
- fructose degradation: 2, 2
- pyrimidine deoxyribonucleotides de novo biosynthesis I: 2, 1
- pyrimidine deoxyribonucleotides de novo biosynthesis II: 2, 1
- pyrimidine deoxyribonucleotides biosynthesis from CTP: 2, 1
- glycerol degradation III: 2, 2
- glycine betaine biosynthesis I (Gram-negative bacteria): 2, 1
- choline degradation I: 2, 1
- glycine betaine biosynthesis II (Gram-positive bacteria): 2, 1
- Dummy subsystem: 2, 1
- 4-toluenesulfonate degradation I: 2, 1
- 4-coumarate degradation (anaerobic): 2, 1
- vanillin and vanillate degradation I: 2, 1
- vanillin and vanillate degradation II: 2, 1
- 4-coumarate degradation (aerobic): 2, 1
- trans-caffeate degradation (aerobic): 2, 1
- arsenate detoxification I: 2, 4
- candicidin biosynthesis: 2, 0
- L-alanine biosynthesis III: 2, 1
- molybdopterin biosynthesis: 2, 1
- [2Fe-2S] iron-sulfur cluster biosynthesis: 2, 1
- tRNA-uridine 2-thiolation and selenation (bacteria): 2, 1
- bis(guanylyl molybdopterin) cofactor sulfurylation: 2, 1
- cytidylyl molybdenum cofactor sulfurylation: 2, 1
- methylglyoxal degradation VII: 1, 1
- sulfoacetaldehyde degradation I: 1, 1
- sulfolactate degradation II: 1, 1
- ammonia assimilation cycle III: 1, 1
- L-arginine biosynthesis II (acetyl cycle): 1, 1
- L-glutamine degradation I: 1, 1
- L-glutamate biosynthesis I: 1, 1
- L-arginine biosynthesis III (via N-acetyl-L-citrulline): 1, 1
- L-arginine biosynthesis IV (archaebacteria): 1, 1
- trans-4-hydroxy-L-proline degradation II: 1, 1
- L-arabinose degradation III: 1, 1
- D-galacturonate degradation II: 1, 1
- D-galactarate degradation II: 1, 1
- D-glucarate degradation II: 1, 1
- D-glucuronate degradation II: 1, 1
- L-lyxonate degradation: 1, 1
- D-xylose degradation V: 1, 1
- glycine degradation (Stickland reaction): 1, 2
- glyoxylate cycle: 1, 1
- partial TCA cycle (obligate autotrophs): 1, 1
- methylaspartate cycle: 1, 1
- TCA cycle V (2-oxoglutarate synthase): 1, 1
- TCA cycle VII (acetate-producers): 1, 1
- TCA cycle VI (Helicobacter): 1, 1
- TCA cycle I (prokaryotic): 1, 1
- glycine biosynthesis III: 1, 1
- L-alanine degradation I: 1, 1
- ansatrienin biosynthesis: 1, 1
- PWY-8072: 1, 1
- UDP-N-acetyl-D-galactosamine biosynthesis I: 1, 1
- teichuronic acid biosynthesis (B. subtilis 168): 1, 1
- L-asparagine biosynthesis II: 1, 1
- 4-aminobutanoate degradation I: 1, 1
- N-methylpyrrolidone degradation: 1, 1
- nicotine degradation I (pyridine pathway): 1, 1
- 4-aminobutanoate degradation II: 1, 1
- nicotine degradation II (pyrrolidine pathway): 1, 1
- pyrimidine nucleobases salvage I: 1, 1
- Calvin-Benson-Bassham cycle: 1, 1
- aldoxime degradation: 1, 1
- NAD salvage pathway I (PNC VI cycle): 1, 1
- aminopropanol phosphate biosynthesis II: 1, 1
- L-threonine degradation III (to methylglyoxal): 1, 1
- L-threonine degradation II: 1, 1
- UDP-beta-L-arabinose biosynthesis I (from UDP-alpha-D-xylose): 1, 1
- purine deoxyribonucleosides salvage: 1, 1
- tetrahydrofolate salvage from 5,10-methenyltetrahydrofolate: 1, 1
- GDP-mannose biosynthesis: 1, 1
- beta-(1,4)-mannan degradation: 1, 1
- beta-1,4-D-mannosyl-N-acetyl-D-glucosamine degradation: 1, 1
- chitin derivatives degradation: 1, 1
- L-lysine degradation IV: 1, 1
- phenylethylamine degradation I: 1, 1
- L-phenylalanine degradation II (anaerobic): 1, 1
- phenylethylamine degradation II: 1, 1
- styrene degradation: 1, 1
- phenylethanol degradation: 1, 1
- TYR-DEG-4HPAC: 1, 1
- catechol degradation to 2-hydroxypentadienoate II: 1, 1
- protocatechuate degradation III (para-cleavage pathway): 1, 1
- 4-amino-3-hydroxybenzoate degradation: 1, 1
- 2,3-dihydroxybenzoate degradation: 1, 1
- L-arginine degradation VIII (arginine oxidase pathway): 1, 1
- L-arginine degradation IX (arginine:pyruvate transaminase pathway): 1, 1
- galactitol degradation: 1, 2
- lactose and galactose degradation I: 1, 2
- N-acetyl-D-galactosamine degradation: 1, 2
- D-galactosamine and N-acetyl-D-galactosamine degradation: 1, 2
- protocatechuate degradation I (meta-cleavage pathway): 1, 1
- cyclohexanol degradation: 1, 0
- nylon-6 oligomer degradation: 1, 0
- PYR-TO-BUT-NADPH: 1, 1
- sulfoacetaldehyde degradation II: 1, 1
- PI-ABC-TRANS: 1, 1
- molybdenum cofactor biosynthesis: 1, 1
- arsenate detoxification III (mycothiol): 1, 3
- arsenate detoxification II: 1, 3
- roxarsone degradation I: 1, 3
- mycobactin biosynthesis: 1, 1
- mupirocin biosynthesis: 1, 1
- bryostatin biosynthesis: 1, 1
- pederin biosynthesis: 1, 1
- PWY-8438: 1, 1
- sterol biosynthesis (methylotrophs): 1, 1
- tetrapyrrole biosynthesis I (from glutamate): 1, 1
- succinate fermentation to butanoate: 1, 1
- crotonyl-CoA/ethylmalonyl-CoA/hydroxybutyryl-CoA cycle (engineered): 1, 1

Biomass reaction Bacterial Gram-negative biomass reaction: 34.9229 H2O + 40.1655 ATP + 0.145888 L-Methionine + 0.00394667 S-Adenosyl-L-methionine + 0.00394667 NAD + 0.00394667 CoA + 0.249808 L-Glutamine + 0.249808 L-Glutamate + 0.00394667 NADP + 0.487626 L-Alanine + 0.581554 Glycine + 0.32575 L-Lysine + 0.228825 L-Aspartate + 0.228825 L-Asparagine + 0.136423 UTP + 0.203371 GTP + 0.126317 CTP + 0.00394667 Tetrahydrofolate + 0.240815 L-Threonine + 0.0246833 dATP + 0.00394667 10-Formyltetrahydrofolate + 0.025486 dGTP + 0.0246833 TTP + 0.025486 dCTP + 0.0137989 Bactoprenyl diphosphate + 0.00394667 Heme + 0.00729432 Mn2+ + 0.00729432 Zn2+ + 0.00729432 Co2+ + 0.00729432 fe3 + 0.00394667 ACP + 0.00729432 Ca2+ + 0.00729432 Cu2+ + 0.00729432 Fe2+ + 0.1309 L-Tyrosine + 0.280785 L-Arginine + 0.0869334 L-Cysteine + 0.0539586 L-Tryptophan + 0.401692 L-Valine + 0.00729432 K+ + 0.00729432 Mg + 0.0899311 L-Histidine + 0.275789 L-Isoleucine + 0.427672 L-Leucine + 0.175865 L-Phenylalanine + 0.209839 L-Proline + 0.204843 L-Serine + 0.00729432 Sulfate + 0.00729432 Cl- + 0.00394667 GSH + 0.00394667 FAD + 0.00394667 TPP + 0.00394667 Putrescine + 0.00394667 Spermidine + 0.00394667 5-Methyltetrahydrofolate + 0.00394667 Pyridoxal phosphate + 0.00394667 Riboflavin + 0.00394667 Calomide + 0.00394667 Siroheme + 0.0104045 Phosphatidylglycerol dioctadecanoyl + 0.0104045 Stearoylcardiolipin (B. subtilis) + 0.0104045 Diisoheptadecanoylphosphatidylglycerol + 0.0104045 Isoheptadecanoylcardiolipin (B. subtilis) + 0.0104045 Dianteisoheptadecanoylphosphatidylglycerol + 0.0104045 Anteisoheptadecanoylcardiolipin (B. subtilis) + 0.0104045 phosphatidylethanolamine dioctadecanoyl + 0.0104045 Dianteisoheptadecanoylphosphatidylethanolamine + 0.0104045 Diisoheptadecanoylphosphatidylethanolamine + 0.0137989 core oligosaccharide lipid A + 0.0137989 Peptidoglycan polymer (n subunits) => 0.731926 PPi + 39.9927 Phosphate + 40 H+ + 40 ADP + 0.00394667 apo-ACP + 0.00394667 Dimethylbenzimidazole + 0.00394667 Cobinamide + 0.0137989 Peptidoglycan polymer (n-1 subunits) + Biomass